Valine, leucine and isoleucine biosynthesis in Arabidopsis thaliana
Subsystem of Arabidopsis (sysbiolux/ISB705MetabolicNetworkModeling), a genome-scale metabolic model of Arabidopsis thaliana. It holds 13 reactions and 12 genes.
The model file names no subsystems; reactions are grouped by the subsystem or pathway that their identifiers have in BiGG, VMH, KEGG or MetaCyc, so a group may be only a fragment of its pathway.

- NAD+ + D-erythro-3-Methylmalate ⇌ CO2 + NADH + 2-Oxobutanoate in the cytoplasm. (2R,3S)-3-methylmalate:NAD+ oxidoreductase, encoded by IMD3.
- H+ + Pyruvate + 2-Oxobutanoate → CO2 + (S)-2-Aceto-2-hydroxybutanoate in the cytoplasm. pyruvate:2-oxobutanoate acetaldehydetransferase (decarboxylating), encoded by AT2G31810 and CSR1.
- (R)-3-Hydroxy-3-methyl-2-oxopentanoate ⇌ (S)-2-Aceto-2-hydroxybutanoate in the cytoplasm. (S)-2-Aceto-2-hydroxybutanoate:NADP+ oxidoreductase (isomerizing), no gene assigned.
- 2 H+ + (2S)-2-Isopropyl-3-oxosuccinate → CO + 4-Methyl-2-oxopentanoate in the cytoplasm. 4-hydroxy-2-oxo-heptandioate succinate semialdehyde-lyase, no gene assigned.
- H2O + 2-Isopropylmaleate ⇌ (2S)-2-Isopropylmalate in the cytoplasm. 2-Isopropylmalate hydro-lyase, encoded by AT2G43090.
- H2O + 2-Isopropylmaleate ⇌ (2R,3S)-3-Isopropylmalate in the cytoplasm. 3-Isopropylmalate hydro-lyase, encoded by AT2G43090 and IIL1.
- H+ + NADH + (2S)-2-Isopropyl-3-oxosuccinate ⇌ NAD+ + (2R,3S)-3-Isopropylmalate in the cytoplasm. 3-Isopropylmalate:NAD+ oxidoreductase, encoded by IMD3 or IMD2.
- H+ + NADPH + 3-Hydroxy-3-methyl-2-oxobutanoic acid ⇌ NADP+ + (R)-2,3-Dihydroxy-3-methylbutanoate in the cytoplasm. (R)-2,3-Dihydroxy-3-methylbutanoate:NADP+ oxidoreductase, encoded by AT3G58610.
- (R)-2,3-Dihydroxy-3-methylbutanoate → H2O + 3-Methyl-2-oxobutanoic acid in the cytoplasm. (R)-2,3-Dihydroxy-3-methylbutanoate hydro-lyase, encoded by AT3G23940.
- H2O + Acetyl-CoA + 3-Methyl-2-oxobutanoic acid → CoA + (2S)-2-Isopropylmalate in the cytoplasm. acetyl-CoA:3-methyl-2-oxobutanoate C-acetyltransferase, encoded by (MAML-4 or IMS1) or (MAM1 or IMS2).
- (R)-2,3-Dihydroxy-3-methylpentanoate → H2O + (S)-3-Methyl-2-oxopentanoic acid in the cytoplasm. (R)-2,3-Dihydroxy-3-methylpentanoate hydro-lyase, encoded by AT3G23940.
- 3-Hydroxy-3-methyl-2-oxobutanoic acid ⇌ (S)-2-Acetolactate in the cytoplasm. (S)-2-Acetolactate methylmutase, no gene assigned.
- NADP+ + (R)-2,3-Dihydroxy-3-methylpentanoate ⇌ H+ + NADPH + (R)-3-Hydroxy-3-methyl-2-oxopentanoate in the cytoplasm. (R)-2,3-Dihydroxy-3-methylpentanoate:NADP+ oxidoreductase, encoded by AT3G58610.